De Novo Triacylglycerol Biosynthesis TG(8:0/i-17:0/12:0) (SMP0037663, PW038566)

Organism: Homo sapiens
Category: Metabolic

Summary
A triglyceride (TG, triacylglycerol, TAG, or triacylglyceride) is an ester derived from glycerol and three fatty acids. Triglycerides are the main constituents of body fat in humans and other animals, as well as vegetable fat. They are also present in the blood to enable the bidirectional transference of adipose fat and blood glucose from the liver, and are a major component of human skin oils. (Wikipedia) De novo biosynthesis of triglycerides is also known as the phosphatidic acid pathway, and it is mainly associated with the liver and adipose tissue. All membrane-localized enzymes are coloured dark green in the image. First, dihydroxyacetone phosphate (or glycerone phosphate) from glycolysis is used by the cytosolic enzyme glycerol-3-phosphate dehydrogenase [NAD(+)] to synthesize sn-glycerol 3-phosphate. Second, the mitochondrial outer membrane enzyme glycerol-3-phosphate acyltransferase esterifies an acyl-group to the sn-1 position of sn-glycerol 3-phosphate to form 1-acyl-sn-glycerol 3-phosphate (lysophosphatidic acid or LPA). The next three steps are localized to the endoplasmic reticulum membrane. The enzyme 1-acyl-sn-glycerol-3-phosphate acyltransferase converts LPA into phosphatidic acid (1,2-diacyl-sn-glycerol 3-phosphate) by esterifying an acyl-group to the sn-2 position of the glycerol backbone. Next, magnesium-dependent phosphatidate phosphatase catalyzes the conversion of phosphatidic acid into diacylglycerol. Last, the enzyme diacylglycerol O-acyltransferase synthesizes triacylglycerol from diacylglycerol and a fatty acyl-CoA.

Reactions and transport
1. NADH + Dihydroxyacetone phosphate + Hydrogen Ion => NAD + Glycerol 3-phosphate; catalysed by Glycerol-3-phosphate dehydrogenase [NAD(+)], cytoplasmic (GPD1)
2. Octanoyl-CoA + Glycerol 3-phosphate => Coenzyme A + LPA(8:0/0:0); catalysed by Glycerol-3-phosphate acyltransferase 1, mitochondrial (GPAM)
3. LPA(8:0/0:0) + Isoheptadecanoyl-CoA => Coenzyme A + PA(8:0/i-17:0); catalysed by 1-acyl-sn-glycerol-3-phosphate acyltransferase alpha (AGPAT1)
4. Water + PA(8:0/i-17:0) => DG(8:0/i-17:0/0:0) + Phosphate; catalysed by Phosphatidate phosphatase LPIN1 (LPIN1)
5. DG(8:0/i-17:0/0:0) + Lauroyl-CoA => Coenzyme A + TG(8:0/i-17:0/12:0); catalysed by Diacylglycerol O-acyltransferase 1 (DGAT1)

Linked pathways
Glycolysis via Dihydroxyacetone phosphate

Proteins
Glycerol-3-phosphate acyltransferase 1, mitochondrial (GPAM, Q9HCL2); Glycerol-3-phosphate dehydrogenase [NAD(+)], cytoplasmic (GPD1, P21695); 1-acyl-sn-glycerol-3-phosphate acyltransferase alpha (AGPAT1, Q99943); Diacylglycerol O-acyltransferase 1 (DGAT1, O75907); Phosphatidate phosphatase LPIN1 (LPIN1, Q14693)

Metabolites
Coenzyme A; DG(8:0/i-17:0/0:0); Dihydroxyacetone phosphate; Glycerol 3-phosphate; Hydrogen Ion; Isoheptadecanoyl-CoA; LPA(8:0/0:0); Lauroyl-CoA; NAD; NADH; Octanoyl-CoA; PA(8:0/i-17:0); Phosphate; TG(8:0/i-17:0/12:0); Water

References
PMID 18238778, PMID 21873652, PMID 16214399, PMID 8944226, PMID 24549054, PMID 7772607, PMID 14702039, PMID 17974005